AGORA2 Escherichia coli KTE82: Fluorobenzoate degradation
Organism: Escherichia coli KTE82
3 reactions and 1 gene.

reaction | equation | compartment | EC | gene rule | PMID
3-fluorocyclohexadiene-cis,cis-1,2-diol-1-carboxylate:NAD+oxidoreductase (decarboxylating) | 3-Fluorocyclohexadiene-cis,cis-1,2-diol-1-carboxylate + NAD+ → 3-Fluorocatechol + CO2 + NADH | cytosol | - | WP_000347633.1 | -
4-fluorocyclohexadiene-cis,cis-1,2-diol-1-carboxylate:NAD+oxidoreductase (decarboxylating) | 4-Fluorocyclohexadiene-cis,cis-1,2-diol-1-carboxylate + NAD+ ⇌ 4-Fluorocatechol + CO2 + NADH | cytosol | - | WP_000347633.1 | -
5-Fluorocyclohexadiene-cis,cis-1,2-diol-1-carboxylate:NAD+oxidoreductase (decarboxylating) | 5-Fluorocyclohexadiene-cis,cis-1,2-diol-1-carboxylate + NAD+ ⇌ 4-Fluorocatechol + CO2 + NADH | cytosol | - | WP_000347633.1 | -